One subsystem of EMBL GEMs Paracoccus yeei FDAARGOS 252, a genome-scale metabolic model of Paracoccus yeei FDAARGOS 252: 16 reactions and 9 genes.
The model file names no subsystems; reactions are grouped by the subsystem or pathway that their identifiers have in BiGG, VMH, KEGG or MetaCyc, so a group may be only a fragment of its pathway.

reaction | equation | compartment | EC | gene rule | PMID
Lysine oxygenase | L-Lysine + O2 → CO2 + H+ + H2O + 5-Aminopentanamide | cytosol | 1.13.12.2 | - | -
APENTAMAH | H2O + 5-Aminopentanamide → 5-Aminopentanoate + Ammonia | cytosol | 3.5.1.30 | - | -
5-aminopentanoate:2-oxoglutarate aminotransferase | 2-Oxoglutarate + 5-Aminopentanoate ⇌ L-Glutamate + 5-Oxopentanoate | cytosol | 2.6.1.48 | - | -
2 aminoadipate transaminase | L-Glutamate + 2 Oxoadipate ⇌ 2-Oxoglutarate + L 2 Aminoadipate | cytosol | 2.6.1.39 | - | -
Glutarate-semialdehyde:NAD+ oxidoreductase | H2O + Nicotinamide adenine dinucleotide + 5-Oxopentanoate → 2 H+ + Nicotinamide adenine dinucleotide - reduced + Glutarate | cytosol | 1.2.1.20 | E2975_RS07315 [WP_028718976_1] or WP_080620290.1 or WP_080623146.1 | -
Glutaryl-CoA synthetase | ATP + Coenzyme A + Glutarate → ADP + Phosphate + Glutaryl-CoA | cytosol | 6.2.1.6 | sucD [WP_028718094_1] | -
Glutaryl-CoA dehydrogenase (citosol) | Flavin adenine dinucleotide oxidized + H+ + Glutaryl-CoA → Crotonoyl-CoA + CO2 + Flavin adenine dinucleotide reduced | cytosol | 1.3.99.7 | WP_080620274.1 | -
Lysine racemase | L-Lysine ⇌ D-Lysine | cytosol | 5.1.1.9 | - | -
D Lysinepyruvate aminotransferase | Pyruvate + D-Lysine ⇌ D-Alanine + 6-Amino-2-oxohexanoate | cytosol | - | - | -
PPD2CSPp spontaneous cyclization reaction | 6-Amino-2-oxohexanoate ⇌ H2O + Delta1-Piperideine-2-carboxylate | cytosol | - | - | -
L PipecolateNADP 2 oxidoreductase | H+ + Nicotinamide adenine dinucleotide phosphate - reduced + Delta1-Piperideine-2-carboxylate → Nicotinamide adenine dinucleotide phosphate + L-Pipecolate | cytosol | 1.5.1.21 | WP_080622635.1 | -
L Pipecolateoxygen 1 6 oxidoreductase | O2 + L-Pipecolate → H+ + Hydrogen peroxide + 2,3,4,5-Tetrahydropyridine-2-carboxylate | cytosol | 1.5.3.7 | WP_080621953.1 | -
AAPSAS | H+ + H2O + 2,3,4,5-Tetrahydropyridine-2-carboxylate ⇌ L 2 Aminoadipate 6 semialdehyde | cytosol | 1.2.1.31, 1.4.1.18 | - | -
L-aminoadipate-semialdehyde dehydrogenase (NADH) | H2O + Nicotinamide adenine dinucleotide + L 2 Aminoadipate 6 semialdehyde → 2 H+ + Nicotinamide adenine dinucleotide - reduced + L 2 Aminoadipate | cytosol | 1.2.1.31 | - | -
2 Oxoadipatelipoamde 2 oxidoreductase decarboxylating and acceptor succinylating | H+ + 2 Oxoadipate + Lipoamide → CO2 + S-Glutaryldihydrolipoamide | cytosol | 1.2.4.2 | WP_080622870.1 | -
Glutaryl CoAdihydrolipoamide S succinyltransferase | Coenzyme A + S-Glutaryldihydrolipoamide → Dihydrolipoamide + Glutaryl-CoA | cytosol | 2.3.1.61 | WP_080621816.1 | -

Subsystem: Lysine metabolism